One subsystem of LR_RA (itsamit/BovineGut), a genome-scale metabolic model of an organism or community that the file does not name: 19 reactions and 18 genes.
The model file names no subsystems; reactions are grouped by the subsystem or pathway that their identifiers have in BiGG, VMH, KEGG or MetaCyc, so a group may be only a fragment of its pathway.

1. 1-Deoxy-D-xylulose-5-phosphate isomeroreductase, EC 1.1.1.267
   2-C-methyl-D-erythritol4-phosphate + NADP <=> 1-deoxy-D-xylulose5-phosphate + NADPH + H+  (c0ra)
   Genes: fig|6666666.1104744.peg.2296

2. ATP:(R)-mevalonate 5-phosphotransferase, EC 2.7.1.36
   Mevalonic acid + ATP <=> 5-phosphomevalonate + ADP + H+  (c0ra)
   Genes: fig|6666666.1104744.peg.704

3. CTP: 2-C-Methyl-D-erythritol 4-phosphate cytidylyltransferase, EC 2.7.7.60
   CTP + 2-C-methyl-D-erythritol4-phosphate <=> PPi + 4--cytidine5-diphospho-2-C-methyl-D-erythritol  (c0ra)
   Genes: fig|6666666.1104744.peg.1699 or fig|6666666.1104744.peg.3242 or fig|6666666.1104744.peg.3240

4. ATP 4 Cytidine 5 diphospho 2 C methyl D erythritol 2 phosphotransferase, EC 2.7.1.148
   4--cytidine5-diphospho-2-C-methyl-D-erythritol + ATP <=> ADP + H+ + 2-phospho-4--cytidine5-diphospho-2-C-methyl-D-erythritol  (c0ra)
   Genes: fig|6666666.1104744.peg.1896

5. 2 Phospho 4 cytidine 5 diphospho 2 C methyl D erythritol CMP lyase cyclizing, EC 4.6.1.12
   2-phospho-4--cytidine5-diphospho-2-C-methyl-D-erythritol <=> 2-C-methyl-D-erythritol2-4-cyclodiphosphate + CMP  (c0ra)
   Genes: fig|6666666.1104744.peg.3206

6. Isopentenyl-diphosphate delta3-delta2-isomerase, EC 5.3.3.2
   DMAPP => Isopentenyldiphosphate  (c0ra)
   Genes: unknown gene

7. trans trans Farnesyl diphosphate isopentenyl diphosphate farnesyltranstransferase, EC 2.5.1.29
   Isopentenyldiphosphate + Farnesyldiphosphate => Geranylgeranyl diphosphate + PPi + H+  (c0ra)
   Genes: fig|6666666.1104744.peg.343

8. Dimethylallyl-diphosphate:isopentenyl-diphosphate, EC 2.5.1.1
   Isopentenyldiphosphate + DMAPP <=> Geranyldiphosphate + PPi + H+  (c0ra)
   Genes: unknown genes and (fig|6666666.1104744.peg.2126)

9. Geranyl-diphosphate:isopentenyl-diphosphate geranyltrans-transferase, EC 2.5.1.10
   Isopentenyldiphosphate + Geranyldiphosphate <=> PPi + H+ + Farnesyldiphosphate  (c0ra)
   Genes: unknown genes and (fig|6666666.1104744.peg.2126)) or fig|6666666.1104744.peg.2126

10. Undecaprenyl diphosphate synthase, EC 2.5.1.31
   8 Isopentenyldiphosphate + Farnesyldiphosphate <=> Bactoprenyl diphosphate + 8 PPi + 8 H+  (c0ra)
   Genes: fig|6666666.1104744.peg.2298

11. ATP:(R)-mevalonate 5-phosphotransferase, EC 2.7.1.36
   Mevalonic acid + ATP <=> 5-phosphomevalonate + ADP + H+  (c0lr)
   Genes: fig|6666666.1104740.peg.1287 or fig|6666666.1104740.peg.108

12. ATP:(R)-5-phosphomevalonate phosphotransferase, EC 2.7.4.2
   ATP + H+ + 5-phosphomevalonate <=> ADP + 5-diphosphomevalonate  (c0lr)
   Genes: fig|6666666.1104740.peg.1285

13. ATP R 5 diphosphomevalonate carboxy lyase adding ATP isopentenyl diphosphate forming, EC 4.1.1.33
   5-diphosphomevalonate + ATP => ADP + Phosphate + CO2 + Isopentenyldiphosphate  (c0lr)
   Genes: fig|6666666.1104740.peg.1286

14. Isopentenyl-diphosphate delta3-delta2-isomerase, EC 5.3.3.2
   Isopentenyldiphosphate <=> DMAPP  (c0lr)
   Genes: fig|6666666.1104740.peg.1284

15. Dimethylallyl-diphosphate:isopentenyl-diphosphate, EC 2.5.1.1
   Isopentenyldiphosphate + DMAPP => Geranyldiphosphate + PPi + H+  (c0lr)
   Genes: (fig|6666666.1104740.peg.124) and unknown genes

16. Geranyl-diphosphate:isopentenyl-diphosphate geranyltrans-transferase, EC 2.5.1.10
   Isopentenyldiphosphate + Geranyldiphosphate => PPi + H+ + Farnesyldiphosphate  (c0lr)
   Genes: ((fig|6666666.1104740.peg.124) and unknown genes or fig|6666666.1104740.peg.124

17. Undecaprenyl diphosphate synthase, EC 2.5.1.31
   8 Isopentenyldiphosphate + Farnesyldiphosphate <=> Bactoprenyl diphosphate + 8 PPi + 8 H+  (c0lr)
   Genes: fig|6666666.1104740.peg.1239

18. 2E 6E farnesyl diphosphate isopentenyl diphosphate farnesyltranstransferase adding 3 isopentenyl units, EC 2.5.1.83
   Farnesyldiphosphate + 3 Isopentenyldiphosphate => 3 H+ + 3 PPi + all-trans-Hexaprenyl diphosphate  (c0lr)
   Genes: unknown gene

19. Mevalonate NAD plus oxidoreductase CoA acetylating, EC 1.1.1.88
   2 NAD + CoA + Mevalonic acid <=> 2 NADH + 2 H+ + HMG-CoA  (c0lr)
   Genes: fig|6666666.1104740.peg.2143

Subsystem: Terpenoid backbone biosynthesis